Pathway: Biosynthesis of secondary metabolites - Acidiferrobacter thiooxydans (part 2 of 2)
KEGG pathway aty01110
Organism: Acidiferrobacter thiooxydans (Prokaryotes > Bacteria > other Gammaproteobacteria > Acidiferrobacter)
Genes are placed on KEGG's reference pathway by orthology. The organism may not use every step.
Only part of this genome's gene assignments is listed here.

Further reactions:
- Presqualene diphosphate <=> 4,4'-Diapophytoene. Presqualene diphosphate <=> 4,4'-Diapophytoene + Diphosphate (R09793, EC 2.5.1.96). Catalysed by 4,4'-diapophytoene synthase: A9R16_011080.
- L-Glutamate + L-Cysteine => gamma-L-Glutamyl-L-cysteine. ATP + L-Glutamate + L-Cysteine <=> ADP + Orthophosphate + gamma-L-Glutamyl-L-cysteine (R00894, EC 6.3.2.2). Catalysed by glutamate---cysteine ligase: gshA (A9R16_002360).
- L-Histidine => Hercynine. L-Histidine + 3 S-Adenosyl-L-methionine + H+ <=> Hercynine + 3 S-Adenosyl-L-homocysteine (R01169, EC 2.1.1.44). Catalysed by L-histidine Nalpha-methyltransferase: egtD (A9R16_009445).
- trans,trans-Farnesyl diphosphate <=> di-trans,poly-cis-Undecaprenyl diphosphate. trans,trans-Farnesyl diphosphate + 8 Isopentenyl diphosphate <=> di-trans,poly-cis-Undecaprenyl diphosphate + 8 Diphosphate (R06447, EC 2.5.1.31). Catalysed by undecaprenyl diphosphate synthase: uppS (A9R16_005960), A9R16_008800.
- trans,trans-Farnesyl diphosphate <=> all-trans-Octaprenyl diphosphate. trans,trans-Farnesyl diphosphate + 5 Isopentenyl diphosphate <=> all-trans-Octaprenyl diphosphate + 5 Diphosphate (R09248, EC 2.5.1.90). Catalysed by octaprenyl-diphosphate synthase: ispB (A9R16_011345).
- Acyl-carrier protein + Malonyl-CoA <=> Malonyl-[acyl-carrier protein]. Malonyl-CoA + Acyl-carrier protein <=> CoA + Malonyl-[acyl-carrier protein] (R01626, EC 2.3.1.39). Catalysed by [acyl-carrier-protein] S-malonyltransferase: fabD (A9R16_008975).
- Acetyl-CoA <=> Malonyl-CoA. ATP + Acetyl-CoA + HCO3- <=> ADP + Orthophosphate + Malonyl-CoA (R00742, EC 6.4.1.2). Catalysed by acetyl-CoA carboxylase, biotin carboxylase subunit: accC (A9R16_000460); acetyl-CoA carboxylase carboxyl transferase subunit alpha: A9R16_006015; acetyl-CoA carboxylase carboxyl transferase subunit beta: accD (A9R16_004140); acetyl-CoA carboxylase biotin carboxyl carrier protein: accB (A9R16_000465).
- Acetate <=> Acetyl-CoA. ATP + Acetate + CoA <=> AMP + Diphosphate + Acetyl-CoA (R00235, EC 6.2.1.1). Catalysed by acetyl-CoA synthetase: acs (A9R16_011805).
- Malonyl-CoA <=> Dodecanoyl-[acyl-carrier protein]. Malonyl-CoA + Acetyl-CoA <=> Dodecanoyl-[acyl-carrier protein] (R11671). Catalysed by 3-oxoacyl-[acyl-carrier protein] reductase: fabG (A9R16_000540), fabG (A9R16_008970); enoyl-[acyl-carrier protein] reductase I: A9R16_010640; [acyl-carrier-protein] S-malonyltransferase: fabD.
- L-Aspartate <=> Oxaloacetate. L-Aspartate + 2-Oxoglutarate <=> Oxaloacetate + L-Glutamate (R00355, EC 2.6.1.1). Catalysed by aspartate aminotransferase: A9R16_010865.
- 2,3-Bis-(O-geranylgeranyl)-sn-glycerol 1-phosphate <=> 2,3-Bis-(O-phytanyl)-sn-glycerol 1-phosphate. 2,3-Bis-(O-phytanyl)-sn-glycerol 1-phosphate + 8 NAD+ <=> 2,3-Bis-(O-geranylgeranyl)-sn-glycerol 1-phosphate + 8 NADH + 8 H+ (R10325, EC 1.3.1.101). Catalysed by digeranylgeranylglycerophospholipid reductase: A9R16_004045.
- 2,3-Bis-(O-geranylgeranyl)-sn-glycerol 1-phosphate <=> 2,3-Bis-(O-phytanyl)-sn-glycerol 1-phosphate. 2,3-Bis-(O-phytanyl)-sn-glycerol 1-phosphate + 8 NADP+ <=> 2,3-Bis-(O-geranylgeranyl)-sn-glycerol 1-phosphate + 8 NADPH + 8 H+ (R10326, EC 1.3.1.101). Catalysed by digeranylgeranylglycerophospholipid reductase: A9R16_004045.
- 2,3-Bis-(O-geranylgeranyl)-sn-glycerol 1-phosphate <=> 2,3-Bis-(O-phytanyl)-sn-glycerol 1-phosphate. 2,3-Bis-(O-phytanyl)-sn-glycerol 1-phosphate + Acceptor <=> 2,3-Bis-(O-geranylgeranyl)-sn-glycerol 1-phosphate + Reduced acceptor (R10331, EC 1.3.7.11). Catalysed by digeranylgeranylglycerophospholipid reductase: A9R16_004045.
- Pyruvate <=> Phosphoenolpyruvate. ATP + Pyruvate + H2O <=> AMP + Phosphoenolpyruvate + Orthophosphate (R00199, EC 2.7.9.2). Catalysed by pyruvate, water dikinase: ppsA (A9R16_007270).
- Pyruvate <=> Phosphoenolpyruvate. ATP + Pyruvate <=> ADP + Phosphoenolpyruvate (R00200, EC 2.7.1.40). Catalysed by pyruvate kinase: pyk (A9R16_002435).
- Pyruvate <=> Acetyl-CoA. Pyruvate + CoA + NAD+ <=> Acetyl-CoA + CO2 + NADH + H+ (R00209, EC 1.2.1.104). Catalysed by pyruvate dehydrogenase E1 component subunit alpha: pdhA (A9R16_012625); pyruvate dehydrogenase E1 component subunit beta: A9R16_012620; dihydrolipoyl dehydrogenase: A9R16_006420, A9R16_007265, A9R16_012615, A9R16_013390.
- Pyruvate <=> Acetyl-CoA. 2 Reduced ferredoxin + Acetyl-CoA + CO2 + 2 H+ <=> 2 Oxidized ferredoxin + Pyruvate + CoA (R01196, EC 1.2.7.1). Catalysed by pyruvate ferredoxin oxidoreductase alpha subunit: A9R16_007305; pyruvate ferredoxin oxidoreductase beta subunit: A9R16_007300; pyruvate ferredoxin oxidoreductase gamma subunit: A9R16_007310.
- L-Tyrosine <=> 3-(4-Hydroxyphenyl)pyruvate. L-Tyrosine + 2-Oxoglutarate <=> 3-(4-Hydroxyphenyl)pyruvate + L-Glutamate (R00734, EC 2.6.1.1, 2.6.1.9). Catalysed by aspartate aminotransferase: A9R16_010865; histidinol-phosphate aminotransferase: hisC, A9R16_013165.
- Dimethylallyl diphosphate <=> tRNA containing 6-isopentenyladenosine. Dimethylallyl diphosphate + tRNA adenine <=> Diphosphate + tRNA containing 6-isopentenyladenosine (R01122, EC 2.5.1.75). Catalysed by tRNA dimethylallyltransferase: miaA (A9R16_010285).
- Dimethylallyl diphosphate <=> 1-Hydroxy-2-methyl-2-butenyl 4-diphosphate. Dimethylallyl diphosphate + 2 Oxidized ferredoxin + H2O <=> 1-Hydroxy-2-methyl-2-butenyl 4-diphosphate + 2 Reduced ferredoxin + 2 H+ (R08210, EC 1.17.7.4). Catalysed by 4-hydroxy-3-methylbut-2-en-1-yl diphosphate reductase: ispH.
- Menaquinone <=> Menaquinol. Menaquinone + H+ + NADH <=> Menaquinol + NAD+ (R02964, EC 1.6.5.2). Catalysed by NAD(P)H dehydrogenase (quinone): wrbA (A9R16_007105), wrbA (A9R16_012360).
- Phylloquinol <=> Phylloquinone. Phylloquinone + NADH + H+ <=> Phylloquinol + NAD+ (R03816, EC 1.6.5.2). Catalysed by NAD(P)H dehydrogenase (quinone): wrbA.
- 2-Oxoglutarate <=> Succinyl-CoA. 2-Oxoglutarate + CoA + NAD+ <=> Succinyl-CoA + CO2 + NADH + H+ (R08549, EC 1.2.1.105). Catalysed by dihydrolipoyl dehydrogenase: A9R16_006420, A9R16_007265, A9R16_012615, A9R16_013390.
- L-Glutamate <=> 2-Oxoglutarate. 2 L-Glutamate + NADP+ <=> L-Glutamine + 2-Oxoglutarate + NADPH + H+ (R00114, EC 1.4.1.13). Catalysed by glutamate synthase (NADPH) large chain: gltB (A9R16_014645); glutamate synthase (NADPH) small chain: A9R16_014640.
- L-Glutamate <=> L-Glutamyl 5-phosphate. ATP + L-Glutamate <=> ADP + L-Glutamyl 5-phosphate (R00239, EC 2.7.2.11). Catalysed by glutamate 5-kinase: proB (A9R16_011325).
- L-Glutamate <=> N-Acetyl-L-glutamate. Acetyl-CoA + L-Glutamate <=> CoA + N-Acetyl-L-glutamate (R00259, EC 2.3.1.1). Catalysed by amino-acid N-acetyltransferase: A9R16_012075; glutamate N-acetyltransferase / amino-acid N-acetyltransferase: argJ (A9R16_012855).
- N-Acetyl-L-glutamate <=> N-Acetyl-L-glutamate 5-phosphate. ATP + N-Acetyl-L-glutamate <=> ADP + N-Acetyl-L-glutamate 5-phosphate (R02649, EC 2.7.2.8). Catalysed by acetylglutamate kinase: argB (A9R16_001950).
- Uroporphyrinogen I <=> Coproporphyrinogen I. Uroporphyrinogen I <=> Coproporphyrinogen I + 4 CO2 (R04972, EC 4.1.1.37). Catalysed by uroporphyrinogen decarboxylase: hemE.
- Heme <=> Heme O. Heme + H2O + trans,trans-Farnesyl diphosphate <=> Heme O + Diphosphate (R07411, EC 2.5.1.141). Catalysed by heme o synthase: A9R16_005755, A9R16_010430.
- Heme <=> Biliverdin-IX-delta. Heme + 3 Reduced acceptor + 3 Oxygen <=> Biliverdin-IX-delta + CO + Fe2+ + 3 Acceptor + 3 H2O (R11816, EC 1.14.99.58). Catalysed by heme oxygenase (biliverdin-IX-beta and delta-forming): A9R16_005465.
- 3-Phospho-D-glycerate <=> 3-Phospho-D-glyceroyl phosphate. ATP + 3-Phospho-D-glycerate <=> ADP + 3-Phospho-D-glyceroyl phosphate (R01512, EC 2.7.2.3). Catalysed by phosphoglycerate kinase: A9R16_002430.
- 3-Phospho-D-glycerate <=> 3-Phosphonooxypyruvate. 3-Phospho-D-glycerate + NAD+ <=> 3-Phosphonooxypyruvate + NADH + H+ (R01513, EC 1.1.1.95). Catalysed by D-3-phosphoglycerate dehydrogenase / 2-oxoglutarate reductase: A9R16_004715.
- L-Serine <=> Pyruvate. L-Serine <=> Pyruvate + Ammonia (R00220, EC 4.3.1.19). Catalysed by threonine dehydratase: ilvA (A9R16_001465).
- O-Phospho-L-serine <=> 3-Phosphonooxypyruvate. O-Phospho-L-serine + 2-Oxoglutarate <=> 3-Phosphonooxypyruvate + L-Glutamate (R04173, EC 2.6.1.52). Catalysed by phosphoserine aminotransferase: serC (A9R16_004710).
- L-Cystathionine <=> L-Homocysteine. L-Cystathionine + H2O <=> L-Homocysteine + Ammonia + Pyruvate (R01286, EC 4.4.1.13). Catalysed by cysteine-S-conjugate beta-lyase: A9R16_009020.
- 2-(2'-Methylthio)ethylmalic acid <=> 3-(2'-Methylthio)ethylmalic acid (R08620, EC 4.2.1.170). Catalysed by 3-isopropylmalate/(R)-2-methylmalate dehydratase large subunit: leuC.
- 2-Oxo-5-methylthiopentanoic acid <=> Homomethionine. 2-Oxo-5-methylthiopentanoic acid + L-Amino acid <=> Homomethionine + 2-Oxo acid (R08622, EC 2.6.1.-). Catalysed by branched-chain amino acid aminotransferase: A9R16_000345.
- L-Homocysteine <=> L-Methionine. 5-Methyltetrahydropteroyltri-L-glutamate + L-Homocysteine <=> Tetrahydropteroyltri-L-glutamate + L-Methionine (R04405, EC 2.1.1.14). Catalysed by 5-methyltetrahydropteroyltriglutamate--homocysteine methyltransferase: metE (A9R16_014955).
- D-Glycerate <=> 2-Phospho-D-glycerate. D-Glycerate + ATP <=> 2-Phospho-D-glycerate + ADP (R08572, EC 2.7.1.165). Catalysed by glycerate 2-kinase: A9R16_003050.
- 2-Phospho-D-glycerate <=> Phosphoenolpyruvate. 2-Phospho-D-glycerate <=> Phosphoenolpyruvate + H2O (R00658, EC 4.2.1.11). Catalysed by enolase 1/2/3: eno (A9R16_006035), eno (A9R16_013005).
- 2-Phospho-D-glycerate <=> 3-Phospho-D-glycerate (R01518, EC 5.4.2.12). Catalysed by 2,3-bisphosphoglycerate-independent phosphoglycerate mutase: gpmI (A9R16_000750), A9R16_011565.
- Ammonia <=> L-Glutamine. L-Glutamine + H2O <=> L-Glutamate + Ammonia (R00256, EC 6.3.5.5). Catalysed by carbamoyl-phosphate synthase large subunit: carB; carbamoyl-phosphate synthase small subunit: carA.
- L-Proline <=> (S)-1-Pyrroline-5-carboxylate. L-Proline + NAD+ <=> (S)-1-Pyrroline-5-carboxylate + NADH + H+ (R01248, EC 1.5.1.2). Catalysed by pyrroline-5-carboxylate reductase: proC (A9R16_013490).
- L-Proline <=> (S)-1-Pyrroline-5-carboxylate. L-Proline + NADP+ <=> (S)-1-Pyrroline-5-carboxylate + NADPH + H+ (R01251, EC 1.5.1.2). Catalysed by pyrroline-5-carboxylate reductase: proC.
- ATP + Glycerol <=> ADP + sn-Glycerol 3-phosphate (R00847, EC 2.7.1.30). Catalysed by glycerol kinase: A9R16_000195.
- CDP-diacylglycerol <=> Phosphatidylserine. CDP-diacylglycerol + L-Serine <=> CMP + Phosphatidylserine (R01800, EC 2.7.8.8). Catalysed by CDP-diacylglycerol---serine O-phosphatidyltransferase: pssA (A9R16_004215).
- Phosphatidylserine <=> Phosphatidylethanolamine. Phosphatidylserine <=> Phosphatidylethanolamine + CO2 (R02055, EC 4.1.1.65). Catalysed by phosphatidylserine decarboxylase: A9R16_004210.
- Phosphatidylethanolamine <=> Phosphatidate. Phosphatidylethanolamine + H2O <=> Ethanolamine + Phosphatidate (R02051, EC 3.1.4.4). Catalysed by phospholipase D1/2: A9R16_009610.
- Phosphatidate <=> CDP-diacylglycerol. CTP + Phosphatidate <=> Diphosphate + CDP-diacylglycerol (R01799, EC 2.7.7.41). Catalysed by phosphatidate cytidylyltransferase: A9R16_005965.
- Phosphatidylcholine <=> Phosphatidate. Phosphatidylcholine + H2O <=> Phosphatidate + Choline (R01310, EC 3.1.4.4). Catalysed by phospholipase D1/2: A9R16_009610.
- Phosphatidate <=> 1-Acyl-sn-glycerol 3-phosphate. Phosphatidate + CoA <=> 1-Acyl-sn-glycerol 3-phosphate + Acyl-CoA (R02241, EC 2.3.1.51). Catalysed by 1-acyl-sn-glycerol-3-phosphate acyltransferase: A9R16_000990.
- Phosphatidylethanolamine <=> Phosphatidyl-N-methylethanolamine. S-Adenosyl-L-methionine + Phosphatidylethanolamine <=> S-Adenosyl-L-homocysteine + Phosphatidyl-N-methylethanolamine (R02056, EC 2.1.1.17). Catalysed by phosphatidylethanolamine/phosphatidyl-N-methylethanolamine N-methyltransferase: A9R16_001145.
- Phosphatidyl-N-methylethanolamine <=> Phosphatidyl-N-dimethylethanolamine. S-Adenosyl-L-methionine + Phosphatidyl-N-methylethanolamine <=> S-Adenosyl-L-homocysteine + Phosphatidyl-N-dimethylethanolamine (R03424, EC 2.1.1.71). Catalysed by phosphatidylethanolamine/phosphatidyl-N-methylethanolamine N-methyltransferase: A9R16_001145.
- Phosphatidyl-N-dimethylethanolamine <=> Phosphatidylcholine. S-Adenosyl-L-methionine + Phosphatidyl-N-dimethylethanolamine <=> S-Adenosyl-L-homocysteine + Phosphatidylcholine (R01320, EC 2.1.1.71). Catalysed by phosphatidylethanolamine/phosphatidyl-N-methylethanolamine N-methyltransferase: A9R16_001145.
- ADP <=> ATP. ATP + NDP <=> ADP + Nucleoside triphosphate (R00331, EC 2.7.4.6). Catalysed by nucleoside-diphosphate kinase: ndk (A9R16_005595).
- L-Glutamate 5-semialdehyde <=> L-Glutamyl 5-phosphate. L-Glutamate 5-semialdehyde + Orthophosphate + NADP+ <=> L-Glutamyl 5-phosphate + NADPH + H+ (R03313, EC 1.2.1.41). Catalysed by glutamate-5-semialdehyde dehydrogenase: A9R16_013445.
- N-Acetyl-L-glutamate 5-semialdehyde <=> N-Acetyl-L-glutamate 5-phosphate. N-Acetyl-L-glutamate 5-semialdehyde + Orthophosphate + NADP+ <=> N-Acetyl-L-glutamate 5-phosphate + NADPH + H+ (R03443, EC 1.2.1.38). Catalysed by N-acetyl-gamma-glutamyl-phosphate reductase: argC (A9R16_002575).
- S-Adenosylmethioninamine + Putrescine <=> Spermidine. S-Adenosylmethioninamine + Putrescine <=> 5'-Methylthioadenosine + Spermidine (R01920, EC 2.5.1.16). Catalysed by spermidine synthase: speE (A9R16_014750).
- sn-Glycerol 3-phosphate <=> Glycerone phosphate. sn-Glycerol 3-phosphate + NAD+ <=> Glycerone phosphate + NADH + H+ (R00842, EC 1.1.1.94). Catalysed by glycerol-3-phosphate dehydrogenase (NAD(P)+): A9R16_000725, A9R16_011555.
- sn-Glycerol 3-phosphate <=> Glycerone phosphate. sn-Glycerol 3-phosphate + NADP+ <=> Glycerone phosphate + NADPH + H+ (R00844, EC 1.1.1.94). Catalysed by glycerol-3-phosphate dehydrogenase (NAD(P)+): A9R16_000725, A9R16_011555.
- sn-Glycerol 3-phosphate <=> Glycerone phosphate. sn-Glycerol 3-phosphate + FAD <=> Glycerone phosphate + FADH2 (R00848, EC 1.1.5.3). Catalysed by glycerol-3-phosphate dehydrogenase: A9R16_000190.
- sn-Glycerol 3-phosphate <=> 1-Acyl-sn-glycerol 3-phosphate. Acyl phosphate + sn-Glycerol 3-phosphate <=> 1-Acyl-sn-glycerol 3-phosphate + Orthophosphate (R12241, EC 2.3.1.275). Catalysed by acyl phosphate:glycerol-3-phosphate acyltransferase: plsY (A9R16_014250).
- D-Ribulose 5-phosphate <=> D-Xylulose 5-phosphate (R01529, EC 5.1.3.1). Catalysed by ribulose-phosphate 3-epimerase: rpe (A9R16_002490).
- 2-Polyprenyl-6-methoxyphenol <=> 2-Polyprenyl-6-methoxy-1,4-benzoquinone. 2-Polyprenyl-6-methoxyphenol + Oxygen <=> 2-Polyprenyl-6-methoxy-1,4-benzoquinone + H2O (R08773, EC 1.14.13.-). Catalysed by 2-octaprenyl-6-methoxyphenol hydroxylase: A9R16_001410.
- 2-Polyprenyl-6-methoxy-1,4-benzoquinone <=> 2-Polyprenyl-3-methyl-6-methoxy-1,4-benzoquinone. 2-Polyprenyl-6-methoxy-1,4-benzoquinone + S-Adenosyl-L-methionine <=> 2-Polyprenyl-3-methyl-6-methoxy-1,4-benzoquinone + S-Adenosyl-L-homocysteine (R08774). Catalysed by demethylmenaquinone methyltransferase / 2-methoxy-6-polyprenyl-1,4-benzoquinol methylase: ubiE.
- 2-Polyprenyl-3-methyl-6-methoxy-1,4-benzoquinone <=> 2-Polyprenyl-3-methyl-5-hydroxy-6-methoxy-1,4-benzoquinone. 2-Polyprenyl-3-methyl-6-methoxy-1,4-benzoquinone + Reduced acceptor + Oxygen <=> 2-Polyprenyl-3-methyl-5-hydroxy-6-methoxy-1,4-benzoquinone + Acceptor + H2O (R08775, EC 1.14.13.-). Catalysed by 3-demethoxyubiquinol 3-hydroxylase: coq7.
- D-Fructose 6-phosphate <=> D-Fructose 1,6-bisphosphate. ATP + D-Fructose 6-phosphate <=> ADP + D-Fructose 1,6-bisphosphate (R00756, EC 2.7.1.11). Catalysed by ATP-dependent phosphofructokinase / diphosphate-dependent phosphofructokinase: A9R16_000865.
- D-Fructose 1,6-bisphosphate <=> Glycerone phosphate + D-Glyceraldehyde 3-phosphate (R01068, EC 4.1.2.13). Catalysed by fructose-bisphosphate aldolase, class II: fba (A9R16_002440), A9R16_013895.
- D-Glyceraldehyde 3-phosphate <=> Glycerone phosphate (R01015, EC 5.3.1.1). Catalysed by triosephosphate isomerase (TIM): tpiA (A9R16_011990).
- D-Glyceraldehyde 3-phosphate <=> 3-Phospho-D-glyceroyl phosphate. D-Glyceraldehyde 3-phosphate + Orthophosphate + NAD+ <=> 3-Phospho-D-glyceroyl phosphate + NADH + H+ (R01061, EC 1.2.1.12). Catalysed by glyceraldehyde 3-phosphate dehydrogenase (phosphorylating): gap (A9R16_002425).
- D-Glyceraldehyde 3-phosphate + D-Fructose 6-phosphate <=> D-Erythrose 4-phosphate + D-Xylulose 5-phosphate. D-Fructose 6-phosphate + D-Glyceraldehyde 3-phosphate <=> D-Erythrose 4-phosphate + D-Xylulose 5-phosphate (R01067, EC 2.2.1.1). Catalysed by transketolase: tkt (A9R16_002420).
- D-Glyceraldehyde 3-phosphate + Sedoheptulose 7-phosphate <=> D-Xylulose 5-phosphate + D-Ribose 5-phosphate. Sedoheptulose 7-phosphate + D-Glyceraldehyde 3-phosphate <=> D-Ribose 5-phosphate + D-Xylulose 5-phosphate (R01641, EC 2.2.1.1). Catalysed by transketolase: tkt.
- D-Ribose 5-phosphate <=> 5-Phospho-alpha-D-ribose 1-diphosphate. ATP + D-Ribose 5-phosphate <=> AMP + 5-Phospho-alpha-D-ribose 1-diphosphate (R01049, EC 2.7.6.1). Catalysed by ribose-phosphate pyrophosphokinase: A9R16_002020.
- D-Ribose 5-phosphate <=> D-Ribulose 5-phosphate (R01056, EC 5.3.1.6). Catalysed by ribose 5-phosphate isomerase A: rpiA (A9R16_001485).
- D-Glyceraldehyde 3-phosphate + Sedoheptulose 7-phosphate <=> D-Erythrose 4-phosphate + D-Fructose 6-phosphate. Sedoheptulose 7-phosphate + D-Glyceraldehyde 3-phosphate <=> D-Erythrose 4-phosphate + D-Fructose 6-phosphate (R08575, EC 2.2.1.2). Catalysed by transaldolase: tal (A9R16_012985).
- D-Fructose 6-phosphate <=> D-Fructose 1,6-bisphosphate. D-Fructose 1,6-bisphosphate + H2O <=> D-Fructose 6-phosphate + Orthophosphate (R00762, EC 3.1.3.11). Catalysed by fructose-1,6-bisphosphatase I: A9R16_010385.
- D-Fructose 6-phosphate <=> D-Fructose 1,6-bisphosphate. Diphosphate + D-Fructose 6-phosphate <=> Orthophosphate + D-Fructose 1,6-bisphosphate (R00764, EC 2.7.1.90). Catalysed by ATP-dependent phosphofructokinase / diphosphate-dependent phosphofructokinase: A9R16_000865.
- 2-Oxoadipate <=> Glutaryl-CoA. 2-Oxoadipate + CoA + NAD+ <=> Glutaryl-CoA + CO2 + NADH + H+ (R01933, EC 1.2.1.-). Catalysed by dihydrolipoyl dehydrogenase: A9R16_006420, A9R16_007265, A9R16_012615, A9R16_013390.
- Indole <=> L-Tryptophan. L-Serine + Indole <=> L-Tryptophan + H2O (R00674, EC 4.2.1.20). Catalysed by tryptophan synthase alpha chain: trpA; tryptophan synthase beta chain: trpB.
- S-Adenosyl-L-methionine <=> S-Adenosylmethioninamine. S-Adenosyl-L-methionine + H+ <=> S-Adenosylmethioninamine + CO2 (R00178, EC 4.1.1.50). Catalysed by S-adenosylmethionine decarboxylase: speD (A9R16_014740).
- Urea <=> Urea-1-carboxylate. ATP + Urea + HCO3- <=> ADP + Orthophosphate + Urea-1-carboxylate (R00774, EC 6.3.4.6). Catalysed by urea/guanidine carboxylase: A9R16_006760.
- Urea-1-carboxylate <=> CO2. Urea-1-carboxylate + H2O <=> 2 CO2 + 2 Ammonia (R00005, EC 3.5.1.54). Catalysed by allophanate hydrolase: atzF (A9R16_009970).
- L-Arginine <=> Agmatine. L-Arginine <=> Agmatine + CO2 (R00566, EC 4.1.1.19). Catalysed by arginine decarboxylase: A9R16_014745.
- Prephenate <=> 3-(4-Hydroxyphenyl)pyruvate. Prephenate + NAD+ <=> 3-(4-Hydroxyphenyl)pyruvate + CO2 + NADH + H+ (R01728, EC 1.3.1.12). Catalysed by prephenate dehydrogenase: A9R16_004730.
- Isocitrate <=> Oxalosuccinate. Isocitrate + NADP+ <=> Oxalosuccinate + NADPH + H+ (R01899, EC 1.1.1.42). Catalysed by isocitrate dehydrogenase: icd (A9R16_009565).
- Oxalosuccinate <=> 2-Oxoglutarate. Oxalosuccinate <=> 2-Oxoglutarate + CO2 (R00268, EC 1.1.1.42). Catalysed by isocitrate dehydrogenase: icd.
- D-Glucose 1-phosphate <=> alpha-D-Glucose 6-phosphate (R00959, EC 5.4.2.2). Catalysed by phosphomannomutase / phosphoglucomutase: A9R16_012460.
- alpha-D-Glucose 6-phosphate <=> beta-D-Glucose 6-phosphate (R02739, EC 5.3.1.9). Catalysed by glucose-6-phosphate isomerase: pgi (A9R16_010545).
- beta-D-Glucose 6-phosphate <=> D-Glucono-1,5-lactone 6-phosphate. beta-D-Glucose 6-phosphate + NADP+ <=> D-Glucono-1,5-lactone 6-phosphate + NADPH + H+ (R02736, EC 1.1.1.363, 1.1.1.49). Catalysed by glucose-6-phosphate 1-dehydrogenase: zwf (A9R16_002485).
- D-Glucono-1,5-lactone 6-phosphate <=> 6-Phospho-D-gluconate. D-Glucono-1,5-lactone 6-phosphate + H2O <=> 6-Phospho-D-gluconate (R02035, EC 3.1.1.31). Catalysed by 6-phosphogluconolactonase: pgl (A9R16_002480).
- 6-Phospho-D-gluconate <=> D-Ribulose 5-phosphate. 6-Phospho-D-gluconate + NADP+ <=> D-Ribulose 5-phosphate + CO2 + NADPH + H+ (R01528, EC 1.1.1.44). Catalysed by 6-phosphogluconate dehydrogenase: gnd (A9R16_010550).
- 6-Phospho-D-gluconate <=> D-Ribulose 5-phosphate. 6-Phospho-D-gluconate + NAD+ <=> D-Ribulose 5-phosphate + CO2 + NADH + H+ (R10221, EC 1.1.1.343). Catalysed by 6-phosphogluconate dehydrogenase: gnd.
- beta-D-Glucose 6-phosphate <=> D-Glucono-1,5-lactone 6-phosphate. beta-D-Glucose 6-phosphate + NAD+ <=> D-Glucono-1,5-lactone 6-phosphate + NADH + H+ (R10907, EC 1.1.1.363). Catalysed by glucose-6-phosphate 1-dehydrogenase: zwf.
- alpha-D-Glucose 6-phosphate <=> beta-D-Fructose 6-phosphate (R02740, EC 5.3.1.9). Catalysed by glucose-6-phosphate isomerase: pgi.
- alpha-D-Glucose 6-phosphate <=> D-Fructose 6-phosphate (R13199, EC 5.3.1.9). Catalysed by glucose-6-phosphate isomerase: pgi.
- D-Glucose 1-phosphate <=> D-Glucose 6-phosphate (R08639, EC 5.4.2.2). Catalysed by phosphomannomutase / phosphoglucomutase: A9R16_012460.
- D-Glucose 6-phosphate <=> D-Glucose. ATP + D-Glucose <=> ADP + D-Glucose 6-phosphate (R00299, EC 2.7.1.2). Catalysed by glucokinase: glk (A9R16_010555).
- D-Glucono-1,5-lactone <=> D-Gluconic acid. D-Glucono-1,5-lactone + H2O <=> D-Gluconic acid (R01519, EC 3.1.1.17). Catalysed by gluconolactonase: A9R16_011050.
- D-Glucose 6-phosphate <=> D-Fructose 6-phosphate (R00771, EC 5.3.1.9). Catalysed by glucose-6-phosphate isomerase: pgi.
- 1D-myo-Inositol 3-phosphate <=> myo-Inositol. 1D-myo-Inositol 3-phosphate + H2O <=> myo-Inositol + Orthophosphate (R01187, EC 3.1.3.25). Catalysed by myo-inositol-1(or 4)-monophosphatase: A9R16_002410, A9R16_005540.
- Starch <=> D-Glucose 1-phosphate. Starch + Orthophosphate <=> Amylose + D-Glucose 1-phosphate (R02111, EC 2.4.1.1). Catalysed by glycogen phosphorylase: glgP (A9R16_010500); 4-alpha-glucanotransferase: malQ (A9R16_010530).
- Starch <=> Maltose + Dextrin. Starch <=> Dextrin + Maltose (R02112, EC 3.2.1.1). Catalysed by maltose alpha-D-glucosyltransferase / alpha-amylase: treS (A9R16_010485).
- Maltodextrin <=> Maltose. Maltodextrin + H2O <=> Maltose (R11262, EC 3.2.1.1). Catalysed by maltose alpha-D-glucosyltransferase / alpha-amylase: treS.
- L-Homoserine <=> O-Succinyl-L-homoserine. Succinyl-CoA + L-Homoserine <=> CoA + O-Succinyl-L-homoserine (R01777, EC 2.3.1.46). Catalysed by homoserine O-acetyltransferase/O-succinyltransferase: A9R16_013515.
- Succinate <=> Succinyl-CoA. ATP + Succinate + CoA <=> ADP + Orthophosphate + Succinyl-CoA (R00405, EC 6.2.1.5). Catalysed by succinyl-CoA synthetase alpha subunit: sucD (A9R16_009490); succinyl-CoA synthetase beta subunit: sucC (A9R16_009495).
- Succinate <=> Fumarate. Quinone + Succinate <=> Hydroquinone + Fumarate (R02164, EC 1.3.5.1). Catalysed by succinate dehydrogenase flavoprotein subunit: sdhA (A9R16_006060); succinate dehydrogenase iron-sulfur subunit: A9R16_006065; succinate dehydrogenase cytochrome b subunit: sdhC (A9R16_006050); succinate dehydrogenase membrane anchor subunit: sdhD (A9R16_006055).
- L-Threonine <=> 2-Oxobutanoate. L-Threonine <=> 2-Oxobutanoate + Ammonia (R00996, EC 4.3.1.19). Catalysed by threonine dehydratase: ilvA.
- Fe-coproporphyrin III <=> Coproporphyrin III. Fe-coproporphyrin III + 2 H+ <=> Coproporphyrin III + Fe2+ (R11329, EC 4.99.1.9). Catalysed by protoporphyrin/coproporphyrin ferrochelatase: hemH.
- Aminofructose 6-phosphate <=> Iminoerythrose 4-phosphate. Aminofructose 6-phosphate + D-Ribose 5-phosphate <=> Iminoerythrose 4-phosphate + Sedoheptulose 7-phosphate (R06590, EC 2.2.1.1). Catalysed by transketolase: tkt.
- AMP <=> ADP. ATP + AMP <=> 2 ADP (R00127, EC 2.7.4.3). Catalysed by adenylate kinase: A9R16_000855.
- IMP <=> 1-(5'-Phosphoribosyl)-5-formamido-4-imidazolecarboxamide. IMP + H2O <=> 1-(5'-Phosphoribosyl)-5-formamido-4-imidazolecarboxamide (R01127, EC 3.5.4.10). Catalysed by phosphoribosylaminoimidazolecarboxamide formyltransferase / IMP cyclohydrolase: purH (A9R16_000435).
- IMP <=> Xanthosine 5'-phosphate. IMP + NAD+ + H2O <=> Xanthosine 5'-phosphate + NADH + H+ (R01130, EC 1.1.1.205). Catalysed by IMP dehydrogenase: guaB (A9R16_005650).
- Xanthosine 5'-phosphate <=> Xanthine. Xanthosine 5'-phosphate + Diphosphate <=> Xanthine + 5-Phospho-alpha-D-ribose 1-diphosphate (R02142, EC 2.4.2.8). Catalysed by hypoxanthine phosphoribosyltransferase: A9R16_004855.
- Xanthosine 5'-phosphate <=> Xanthosine. Xanthosine 5'-phosphate + H2O <=> Xanthosine + Orthophosphate (R02719, EC 3.1.3.5). Catalysed by 5'/3'-nucleotidase: surE (A9R16_008450).
- Sulfate <=> Adenylyl sulfate. ATP + Sulfate <=> Diphosphate + Adenylyl sulfate (R00529, EC 2.7.7.4). Catalysed by sulfate adenylyltransferase subunit 1: A9R16_014075; sulfate adenylyltransferase subunit 2: cysD (A9R16_014080); sulfate adenylyltransferase: sat (A9R16_013555).
- L-Asparagine <=> L-Aspartate. ATP + L-Aspartate + L-Glutamine + H2O <=> AMP + Diphosphate + L-Asparagine + L-Glutamate (R00578, EC 6.3.5.4). Catalysed by asparagine synthase (glutamine-hydrolysing): asnB (A9R16_000295), asnB (A9R16_004975).
- Ethanol <=> Acetaldehyde. Ethanol + NADP+ <=> Acetaldehyde + NADPH + H+ (R00746, EC 1.1.1.2). Catalysed by alcohol/geraniol dehydrogenase (NADP+): A9R16_007175; alcohol dehydrogenase (NADP+): A9R16_011540.
- Ethanol <=> Acetaldehyde. Ethanol + NAD+ <=> Acetaldehyde + NADH + H+ (R00754, EC 1.1.1.1). Catalysed by S-(hydroxymethyl)glutathione dehydrogenase / alcohol dehydrogenase: A9R16_004560.
- 5-Phosphoribosylamine <=> 5-Phospho-alpha-D-ribose 1-diphosphate. 5-Phosphoribosylamine + Diphosphate + L-Glutamate <=> L-Glutamine + 5-Phospho-alpha-D-ribose 1-diphosphate + H2O (R01072, EC 2.4.2.14). Catalysed by amidophosphoribosyltransferase: purF (A9R16_004160).
- L-Leucine <=> 4-Methyl-2-oxopentanoate. L-Leucine + 2-Oxoglutarate <=> 4-Methyl-2-oxopentanoate + L-Glutamate (R01090, EC 2.6.1.42). Catalysed by branched-chain amino acid aminotransferase: A9R16_000345.
- Butanoyl-CoA <=> Crotonoyl-CoA. Butanoyl-CoA + FAD <=> FADH2 + Crotonoyl-CoA (R01175, EC 1.3.8.1). Catalysed by butyryl-CoA dehydrogenase: A9R16_003035.
- beta-D-Glucose <=> beta-D-Glucose 6-phosphate. ATP + beta-D-Glucose <=> ADP + beta-D-Glucose 6-phosphate (R01600, EC 2.7.1.2). Catalysed by glucokinase: glk.
- Apo-[acyl-carrier protein] <=> Acyl-carrier protein. CoA + Apo-[acyl-carrier protein] <=> Adenosine 3',5'-bisphosphate + Acyl-carrier protein (R01625, EC 2.7.8.7). Catalysed by holo-[acyl-carrier protein] synthase: acpS (A9R16_006640).
- alpha-D-Glucose <=> alpha-D-Glucose 6-phosphate. ATP + alpha-D-Glucose <=> ADP + alpha-D-Glucose 6-phosphate (R01786, EC 2.7.1.2). Catalysed by glucokinase: glk.
- (S)-3-Hydroxybutanoyl-CoA <=> Acetoacetyl-CoA. (S)-3-Hydroxybutanoyl-CoA + NAD+ <=> Acetoacetyl-CoA + NADH + H+ (R01975, EC 1.1.1.35). Catalysed by 3-hydroxyacyl-CoA dehydrogenase / enoyl-CoA hydratase / 3-hydroxybutyryl-CoA epimerase: A9R16_015125.
- N-Acetylornithine <=> N-Acetyl-L-glutamate 5-semialdehyde. N-Acetylornithine + 2-Oxoglutarate <=> N-Acetyl-L-glutamate 5-semialdehyde + L-Glutamate (R02283, EC 2.6.1.11). Catalysed by acetylornithine/N-succinyldiaminopimelate aminotransferase: A9R16_012635.
- (S)-3-Hydroxybutanoyl-CoA <=> Crotonoyl-CoA. (S)-3-Hydroxybutanoyl-CoA <=> Crotonoyl-CoA + H2O (R03026, EC 4.2.1.17). Catalysed by 3-hydroxyacyl-CoA dehydrogenase / enoyl-CoA hydratase / 3-hydroxybutyryl-CoA epimerase: A9R16_015125.
- (S)-2-Methylbutanoyl-CoA <=> 2-Methylbut-2-enoyl-CoA. (S)-2-Methylbutanoyl-CoA + Acceptor <=> 2-Methylbut-2-enoyl-CoA + Reduced acceptor (R03172, EC 1.3.8.1). Catalysed by butyryl-CoA dehydrogenase: A9R16_003035.
- 5-Phosphoribosylamine <=> 5'-Phosphoribosylglycinamide. ATP + 5-Phosphoribosylamine + Glycine <=> ADP + Orthophosphate + 5'-Phosphoribosylglycinamide (R04144, EC 6.3.4.13). Catalysed by phosphoribosylamine---glycine ligase: purD (A9R16_000430).
- 5'-Phosphoribosylglycinamide <=> 5'-Phosphoribosyl-N-formylglycinamide. 10-Formyltetrahydrofolate + 5'-Phosphoribosylglycinamide <=> Tetrahydrofolate + 5'-Phosphoribosyl-N-formylglycinamide (R04325, EC 2.1.2.2). Catalysed by phosphoribosylglycinamide formyltransferase 1: purN (A9R16_012385).
- 5'-Phosphoribosyl-N-formylglycinamide <=> 2-(Formamido)-N1-(5'-phosphoribosyl)acetamidine. ATP + 5'-Phosphoribosyl-N-formylglycinamide + L-Glutamine + H2O <=> ADP + Orthophosphate + 2-(Formamido)-N1-(5'-phosphoribosyl)acetamidine + L-Glutamate (R04463, EC 6.3.5.3). Catalysed by phosphoribosylformylglycinamidine synthase: purL (A9R16_012700).
- 2-(Formamido)-N1-(5'-phosphoribosyl)acetamidine <=> Aminoimidazole ribotide. ATP + 2-(Formamido)-N1-(5'-phosphoribosyl)acetamidine <=> ADP + Orthophosphate + Aminoimidazole ribotide (R04208, EC 6.3.3.1). Catalysed by phosphoribosylformylglycinamidine cyclo-ligase: purM (A9R16_012380).
- Aminoimidazole ribotide <=> 5-Carboxyamino-1-(5-phospho-D-ribosyl)imidazole. ATP + Aminoimidazole ribotide + HCO3- <=> ADP + Orthophosphate + 5-Carboxyamino-1-(5-phospho-D-ribosyl)imidazole (R07404, EC 6.3.4.18). Catalysed by 5-(carboxyamino)imidazole ribonucleotide synthase: A9R16_013845.
- 5-Carboxyamino-1-(5-phospho-D-ribosyl)imidazole <=> 1-(5-Phospho-D-ribosyl)-5-amino-4-imidazolecarboxylate (R07405, EC 5.4.99.18). Catalysed by 5-(carboxyamino)imidazole ribonucleotide mutase: purE (A9R16_013850).
- 1-(5-Phospho-D-ribosyl)-5-amino-4-imidazolecarboxylate <=> 1-(5'-Phosphoribosyl)-5-amino-4-(N-succinocarboxamide)-imidazole. ATP + 1-(5-Phospho-D-ribosyl)-5-amino-4-imidazolecarboxylate + L-Aspartate <=> ADP + Orthophosphate + 1-(5'-Phosphoribosyl)-5-amino-4-(N-succinocarboxamide)-imidazole (R04591, EC 6.3.2.6). Catalysed by phosphoribosylaminoimidazole-succinocarboxamide synthase: A9R16_010700.
- 1-(5'-Phosphoribosyl)-5-amino-4-(N-succinocarboxamide)-imidazole <=> 1-(5'-Phosphoribosyl)-5-amino-4-imidazolecarboxamide. 1-(5'-Phosphoribosyl)-5-amino-4-(N-succinocarboxamide)-imidazole <=> Fumarate + 1-(5'-Phosphoribosyl)-5-amino-4-imidazolecarboxamide (R04559, EC 4.3.2.2). Catalysed by adenylosuccinate lyase: purB (A9R16_009590).
- 1-(5'-Phosphoribosyl)-5-amino-4-imidazolecarboxamide <=> 1-(5'-Phosphoribosyl)-5-formamido-4-imidazolecarboxamide. 10-Formyltetrahydrofolate + 1-(5'-Phosphoribosyl)-5-amino-4-imidazolecarboxamide <=> Tetrahydrofolate + 1-(5'-Phosphoribosyl)-5-formamido-4-imidazolecarboxamide (R04560, EC 2.1.2.3). Catalysed by phosphoribosylaminoimidazolecarboxamide formyltransferase / IMP cyclohydrolase: purH.
- 5'-Phosphoribosylglycinamide <=> 5'-Phosphoribosyl-N-formylglycinamide. Formate + ATP + 5'-Phosphoribosylglycinamide <=> ADP + Orthophosphate + 5'-Phosphoribosyl-N-formylglycinamide (R06974, EC 6.3.1.21). Catalysed by phosphoribosylglycinamide formyltransferase 2: purT (A9R16_001860).
- (2S,3S)-3-Hydroxy-2-methylbutanoyl-CoA <=> 2-Methylacetoacetyl-CoA. (2S,3S)-3-Hydroxy-2-methylbutanoyl-CoA + NAD+ <=> 2-Methylacetoacetyl-CoA + NADH + H+ (R04203, EC 1.1.1.35). Catalysed by 3-hydroxyacyl-CoA dehydrogenase / enoyl-CoA hydratase / 3-hydroxybutyryl-CoA epimerase: A9R16_015125.
- (2S,3S)-3-Hydroxy-2-methylbutanoyl-CoA <=> 2-Methylbut-2-enoyl-CoA. (2S,3S)-3-Hydroxy-2-methylbutanoyl-CoA <=> 2-Methylbut-2-enoyl-CoA + H2O (R04204, EC 4.2.1.17). Catalysed by 3-hydroxyacyl-CoA dehydrogenase / enoyl-CoA hydratase / 3-hydroxybutyryl-CoA epimerase: A9R16_015125.
- 2-Octaprenyl-6-methoxy-1,4-benzoquinone <=> 2-Octaprenyl-3-methyl-6-methoxy-1,4-benzoquinone. 2-Octaprenyl-6-methoxy-1,4-benzoquinone + S-Adenosyl-L-methionine <=> 2-Octaprenyl-3-methyl-6-methoxy-1,4-benzoquinone + S-Adenosyl-L-homocysteine (R04990). Catalysed by demethylmenaquinone methyltransferase / 2-methoxy-6-polyprenyl-1,4-benzoquinol methylase: ubiE.
- 2-Octaprenyl-3-methyl-5-hydroxy-6-methoxy-1,4-benzoquinone <=> Ubiquinone-8. 2-Octaprenyl-3-methyl-5-hydroxy-6-methoxy-1,4-benzoquinone + S-Adenosyl-L-methionine <=> Ubiquinone-8 + S-Adenosyl-L-homocysteine (R05614, EC 2.1.1.64). Catalysed by 2-polyprenyl-6-hydroxyphenyl methylase / 3-demethylubiquinone-9 3-methyltransferase: ubiG.
- Diplopterol <=> Squalene. Squalene + H2O <=> Diplopterol (R07323, EC 4.2.1.129). Catalysed by squalene-hopene/tetraprenyl-beta-curcumene cyclase: shc (A9R16_011075).
- UDP-glucose <=> D-Glucose 1-phosphate. UTP + D-Glucose 1-phosphate <=> Diphosphate + UDP-glucose (R00289, EC 2.7.7.9). Catalysed by UTP--glucose-1-phosphate uridylyltransferase: galU (A9R16_004845).
- D-Fructose <=> D-Fructose 6-phosphate. ATP + D-Fructose <=> ADP + D-Fructose 6-phosphate (R00760, EC 2.7.1.4). Catalysed by fructokinase: A9R16_012230.
- UDP-glucose <=> alpha,alpha'-Trehalose 6-phosphate. UDP-glucose + alpha-D-Glucose 6-phosphate <=> UDP + alpha,alpha'-Trehalose 6-phosphate (R02737, EC 2.4.1.15). Catalysed by trehalose 6-phosphate synthase: A9R16_009725.
- alpha,alpha'-Trehalose 6-phosphate <=> alpha,alpha-Trehalose. alpha,alpha'-Trehalose 6-phosphate + H2O <=> alpha,alpha-Trehalose + Orthophosphate (R02778, EC 3.1.3.12). Catalysed by trehalose 6-phosphate phosphatase: otsB (A9R16_009715).
- Enzyme N6-(dihydrolipoyl)lysine + NAD+ <=> Enzyme N6-(lipoyl)lysine + NADH + H+ (R07618, EC 1.8.1.4). Catalysed by dihydrolipoyl dehydrogenase: A9R16_006420, A9R16_007265, A9R16_012615, A9R16_013390.

Other genes on the map:
- plsX (A9R16_008985): phosphate acyltransferase PlsX [K03621; EC 2.3.1.274]
- A9R16_009665: carbon-nitrogen hydrolase [K12251; EC 3.5.1.53]

Modules complete in this genome:
- Valine/isoleucine biosynthesis, pyruvate => valine / 2-oxobutanoate => isoleucine (M00019)
- Tryptophan biosynthesis, chorismate => tryptophan (M00023)
- Histidine biosynthesis, PRPP => histidine (M00026)
- Threonine biosynthesis, aspartate => homoserine => threonine (M00018)
- Heme biosynthesis, plants and bacteria, glutamate => heme (M00121)
- Trehalose biosynthesis, D-glucose-1P => trehalose (M00565)
- Leucine biosynthesis, 2-oxoisovalerate => 2-oxoisocaproate (M00432)
- Siroheme biosynthesis, glutamyl-tRNA => siroheme (M00846)
- dTDP-L-Rha biosynthesis, Glc-1P => dTDP-L-Rha (M00793)
